One subsystem of AGORA2 Enterococcus faecium 1231410, a genome-scale metabolic model of Enterococcus faecium 1231410, version 2.01: 65 reactions and 53 genes.

- AMP + ATP ⇌ 2 ADP in the cytosol. Adenylate Kinase (EC 2.7.4.3), encoded by 565660.4.1515_17.peg.
- AMP + GTP ⇌ ADP + GDP in the cytosol. Adentylate Kinase (GTP) (EC 2.7.4.10, 2.7.4.4), encoded by 565660.4.1515_17.peg.
- ATP → 3,5-cyclic AMP(1-) + Diphosphate in the cytosol. Adenylate Cyclase (EC 4.6.1.1), encoded by (E6A31_RS11670 or EFTG_RS15195) or (EFTG_RS15195 or E6A31_RS11670).
- Adenosine + ATP → ADP + AMP + proton in the cytosol. Adenosine Kinase (EC 2.7.1.20, 2.7.1.74), encoded by coaE or EFTG_RS07375.
- ADPribose + Water → AMP + 2 proton + alpha-D-Ribose 5-phosphate in the cytosol. ADPribose Diphosphatase (EC 3.6.1.13), encoded by EFTG_RS10265 or E6A31_RS02315.
- Water + adenosine 3,5-bismonophosphate(4-) → AMP + hydrogenphosphate in the cytosol. 3, 5-Bisphosphate Nucleotidase (EC 3.1.3.7, 3.1.3.97), no gene assigned.
- ATP + Cytidine → ADP + CMP + proton in the cytosol. ATPcytidine 5-Phosphotransferase (EC 2.7.1.213, 2.7.1.48), encoded by EFTG_RS13825 or udk.
- Cytidine + GTP → CMP + GDP + proton in the cytosol. cytidine kinase (GTP) (EC 2.7.1.213, 2.7.1.48), encoded by EFTG_RS13825 or udk.
- ATP + CMP ⇌ ADP + CDP in the cytosol. Cytidylate Kinase (CMP) (EC 2.7.4.14, 2.7.4.25), encoded by EFTG_RS09420 or WP_002303123.1.
- AMP + CTP ⇌ ADP + CDP in the cytosol. adenylate kinase (CTP), encoded by 565660.4.1515_17.peg.
- ATP + CDP ⇌ ADP + CTP in the cytosol. Nucleoside-Diphosphate Kinase (ATP:CDP) (EC 2.7.4.6), encoded by EFTG_RS10640 or WP_002293327.1.
- CTP + Reduced thioredoxin → dCTP + Water + Oxidized thioredoxin in the cytosol. ribonucleoside-triphosphate reductase (CTP) (EC 1.17.4.2), encoded by EFTG_RS11140.
- AMP + dCTP ⇌ ADP + dCDP in the cytosol. adenylate kinase (dCTP), encoded by 565660.4.1515_17.peg.
- ATP + dCMP ⇌ ADP + dCDP in the cytosol. Cytidylate Kinase (dCMP) (EC 2.7.4.13, 2.7.4.14, 2.7.4.25), encoded by EFTG_RS09420 or WP_002303123.1.
- ATP + dCDP ⇌ ADP + dCTP in the cytosol. Nucleoside-Diphosphate Kinase (ATP:dCDP) (EC 2.7.4.6), encoded by EFTG_RS10640 or WP_002293327.1.
- CDP + Reduced thioredoxin → dCDP + Water + Oxidized thioredoxin in the cytosol. Ribonucleoside-Diphosphate Reductase (CDP) (EC 1.17.4.1), encoded by EFTG_RS10730 and EFTG_RS15375 and EFTG_RS15380.
- 2-deoxyadenosine + Water + proton → Deoxyinosine + Ammonium in the cytosol. Deoxyadenosine Deaminase (EC 3.5.4.4), encoded by E6A31_RS07725.
- ATP + 2-deoxyadenosine → ADP + dAMP(2-) + proton in the cytosol. Deoxyadenosine Kinase (EC 2.7.1.145, 2.7.1.74, 2.7.1.76), encoded by (WP_002322895.1 or E6A31_RS01965 or EFTG_RS10600 or EFTG_RS14080 or EFTG_RS14925) and (EFTG_RS10600 or EFTG_RS14925 or EFTG_RS14080 or E6A31_RS02690).
- ATP + dAMP(2-) ⇌ ADP + dADP in the cytosol. ATP:AMP Phosphotransferase Ec:2.7.4.11, encoded by E6A31_RS00440 or EFTG_RS13395.
- AMP + dATP ⇌ ADP + dADP in the cytosol. adenylate kinase (dATP), encoded by 565660.4.1515_17.peg.
- dATP + GMP ⇌ dADP + GDP in the cytosol. guanylate kinase (GMPdATP) (EC 2.7.4.8), encoded by WP_002287358.1 or E6A31_RS06675 or EFTG_RS07960 or EFTG_RS18515.
- ATP + dADP ⇌ ADP + dATP in the cytosol. Nucleoside-Diphosphate Kinase (ATP:dADP) (EC 2.7.4.6), encoded by EFTG_RS10640 or WP_002293327.1.
- ATP + Deoxyuridine → ADP + dUMP + proton in the cytosol. Deoxyuridine Kinase (ATP:Deoxyuridine) (EC 2.7.1.145, 2.7.1.21), encoded by EFTG_RS16000 or E6A31_RS10500.
- dUMP + 5,10-Methylenetetrahydrofolate → 7,8-Dihydrofolate + dTMP in the cytosol. Thymidylate Synthase (EC 2.1.1.45), encoded by 565660.4.385_20.peg.
- ATP + dTMP → ADP + dTDP in the cytosol. DTMP Kinase (EC 2.7.4.12, 2.7.4.13, 2.7.4.9), encoded by EFTG_RS11100 or tmk.
- AMP + dTTP ⇌ ADP + dTDP in the cytosol. adenylate kinase (dTTP), encoded by 565660.4.1515_17.peg.
- ATP + dTDP ⇌ ADP + dTTP in the cytosol. Nucleoside-Diphosphate Kinase (ATP:dTDP) (EC 2.7.4.6), encoded by EFTG_RS10640 or WP_002293327.1.
- ATP + dUMP ⇌ ADP + dUDP in the cytosol. ATP:dUMP Phosphotransferase (EC 3.2.1.18), encoded by (EFTG_RS18515 or EFTG_RS07960 or E6A31_RS06675 or WP_002287358.1) or tmk.
- AMP + dUTP ⇌ ADP + dUDP in the cytosol. adenylate kinase (dUTP), encoded by 565660.4.1515_17.peg.
- ATP + dUDP ⇌ ADP + dUTP in the cytosol. Nucleoside-Diphosphate Kinase (ATP:dUDP) (EC 2.7.4.6), encoded by EFTG_RS10640 or WP_002293327.1.
- Deoxyuridine + hydrogenphosphate ⇌ 2-Deoxy-D-ribose 1-phosphate + uracil in the cytosol. Deoxyuridine Phosphorylase (EC 2.4.2.1, 2.4.2.2, 2.4.2.3, 2.4.2.4), encoded by (EFTG_RS13245 or EFTG_RS13250) or (EFTG_RS13205 or E6A31_RS00245) or (E6A31_RS00285 or deoD).
- Guanosine + Water → Guanine + D-ribose in the cytosol. Guanosine ribohydrolase (EC 3.2.2.1), encoded by WP_002296444.1.
- Water + Inosine → Hypoxanthine + D-ribose in the cytosol. Inosine hydrolase (EC 3.2.2.8), encoded by WP_002296444.1 or mutM.
- ATP + GDP ⇌ ADP + GTP in the cytosol. Nucleoside-Diphosphate Kinase (ATP:GDP) (EC 2.7.4.6), encoded by EFTG_RS10640 or WP_002293327.1.
- ATP + dIDP ⇌ ADP + dITP(4-) in the cytosol. Nucleoside-Diphosphate Kinase (ATP:DIDP) (EC 2.7.4.6), encoded by WP_002293327.1.
- ATP + UDP ⇌ ADP + UTP in the cytosol. Nucleoside-Diphosphate Kinase (ATP:UDP) (EC 2.7.4.6), encoded by 565660.4.919_16.peg.
- ATP + Ammonium + UTP → ADP + CTP + 2 proton + hydrogenphosphate in the cytosol. CTP Synthase (NH3) (EC 6.3.4.2), encoded by EFTG_RS11005.
- Cytidine + UTP → CMP + proton + UDP in the cytosol. UTPcytidine 5-phosphotransferase (EC 2.7.1.48), encoded by EFTG_RS13825 or udk.
- Reduced thioredoxin + UTP → dUTP + Water + Oxidized thioredoxin in the cytosol. ribonucleoside-triphosphate reductase (UTP) (EC 1.17.4.2), encoded by EFTG_RS11140.
- AMP + UTP ⇌ ADP + UDP in the cytosol. Uridine triphosphate:AMP phosphotransferase (EC 2.7.4.10), encoded by 565660.4.1515_17.peg.
- ATP + Nucleoside phosphate ⇌ ADP + Nucleoside diphosphate in the cytosol. ATP:nucleoside-phosphate phosphotransferase, encoded by EFTG_RS18515 or EFTG_RS07960 or E6A31_RS06675 or WP_002287358.1.
- Adenosine + hydrogenphosphate ⇌ Adenine + alpha-D-Ribose 1-phosphate in the cytosol. Purine-Nucleoside Phosphorylase (Adenosine) (EC 2.4.2.1), encoded by (EFTG_RS13250 or EFTG_RS13245) or (E6A31_RS00285 or deoD).
- Adenine + Water + proton → Hypoxanthine + Ammonium in the cytosol. adenine deaminase (EC 3.5.4.2), encoded by ade or EFTG_RS15005.
- hydrogenphosphate + xanthosine ⇌ alpha-D-Ribose 1-phosphate + Xanthine in the cytosol. Purine-Nucleoside Phosphorylase (Xanthosine) (EC 2.4.2.-, 2.4.2.1), encoded by (EFTG_RS13245 or EFTG_RS13250) or (deoD or E6A31_RS00285).
- ADP + Reduced thioredoxin → dADP + Water + Oxidized thioredoxin in the cytosol. Ribonucleoside-Diphosphate Reductase (ADP) (EC 1.17.4.1), encoded by EFTG_RS15380 and EFTG_RS15375 and EFTG_RS10730.
- GDP + Reduced thioredoxin → dGDP + Water + Oxidized thioredoxin in the cytosol. Ribonucleoside-Diphosphate Reductase (GDP) (EC 1.17.4.1), encoded by EFTG_RS15380 and EFTG_RS15375 and EFTG_RS10730.
- AMP + dGTP ⇌ ADP + dGDP in the cytosol. adenylate kinase (dGTP), encoded by 565660.4.1515_17.peg.
- ATP + dGMP ⇌ ADP + dGDP in the cytosol. Deoxyguanylate Kinase (dGMP:ATP) (EC 2.7.4.12, 2.7.4.13, 2.7.4.8), encoded by (WP_002287358.1 or E6A31_RS06675 or EFTG_RS07960 or EFTG_RS18515) or (E6A31_RS06675 or EFTG_RS07960 or EFTG_RS18515 or WP_002287358.1).
- ATP + dGDP ⇌ ADP + dGTP in the cytosol. Nucleoside-Diphosphate Kinase (ATP:dGDP) (EC 2.7.4.6), encoded by EFTG_RS10640 or WP_002293327.1.
- dGTP + Water → Deoxyguanosine + triphosphate(5-) in the cytosol. Nucleoside triphosphate tripolyhydrolase (EC 3.1.5.1), encoded by EFTG_RS12130.
- ATP + Deoxyguanosine → ADP + dGMP + proton in the cytosol. ATP:Deoxyguanosine 5-Phosphotransferase (EC 2.7.1.113), encoded by ((EFTG_RS10600 or EFTG_RS14080 or EFTG_RS14925 or E6A31_RS02690) and (E6A31_RS01965 or WP_002322895.1 or EFTG_RS14925 or EFTG_RS14080 or EFTG_RS10600)) or (EFTG_RS14080 or EFTG_RS14925 or EFTG_RS10600 or E6A31_RS02690).
- AMP + triphosphate(5-) ⇌ ADP + Diphosphate in the cytosol. adenylate kinase (Inorganic triphosphate) (EC 2.7.4.3), encoded by EFTG_RS13395 or E6A31_RS00440.
- Reduced thioredoxin + UDP → dUDP + Water + Oxidized thioredoxin in the cytosol. Ribonucleoside-Diphosphate Reductase (UDP) (EC 1.17.4.1), encoded by EFTG_RS10730 and EFTG_RS15375 and EFTG_RS15380.
- ATP + Reduced thioredoxin → dATP + Water + Oxidized thioredoxin in the cytosol. ribonucleoside-triphosphate reductase (ATP) (EC 1.17.4.2), encoded by EFTG_RS11140.
- GTP + Reduced thioredoxin → dGTP + Water + Oxidized thioredoxin in the cytosol. ribonucleoside-triphosphate reductase (GTP) (EC 1.17.4.2), encoded by EFTG_RS11140.
- ATP + Thymidine → ADP + dTMP + proton in the cytosol. Thymidine Kinase (ATP:Thymidine) (EC 2.7.1.145, 2.7.1.21), encoded by E6A31_RS10500 or EFTG_RS16000.
- ATP + UMP ⇌ ADP + UDP in the cytosol. UMP Kinase (EC 2.7.4.14, 2.7.4.22, 2.7.4.4), encoded by (EFTG_RS13395 or E6A31_RS00440) or (EFTG_RS18515 or EFTG_RS07960 or E6A31_RS06675 or WP_002287358.1).
- Water + xanthosine → D-ribose + Xanthine in the cytosol. Xanthosine hydrolase (EC 3.2.2.8), encoded by WP_002296444.1.
- L-aspartate + GTP + IMP → N6-(1,2-Dicarboxyethyl)-AMP + GDP + 2 proton + hydrogenphosphate in the cytosol. Adenylosuccinate Synthase (EC 6.3.4.4), encoded by 565660.4.1445.peg.
- Cytidine + ITP(3-) → CMP + proton + IDP(3-) in the cytosol. ITPcytidine 5-phosphotransferase (EC 2.7.4.14), encoded by WP_002303123.1 or EFTG_RS09420.
- ATP + IDP(3-) ⇌ ADP + ITP(3-) in the cytosol. Nucleoside-Diphosphate Kinase (ATP:IDP) (EC 2.7.4.6), encoded by EFTG_RS10640 or WP_002293327.1.
- ATP + GMP ⇌ ADP + GDP in the cytosol. Guanylate Kinase (GMP:ATP) (EC 2.7.4.8), encoded by (WP_002287358.1 or EFTG_RS18515 or EFTG_RS07960 or E6A31_RS06675) or (WP_002287358.1 or E6A31_RS06675 or EFTG_RS18515 or EFTG_RS07960).
- GMP + 2 proton + Nicotinamide adenine dinucleotide phosphate - reduced → IMP + Nicotinamide adenine dinucleotide phosphate + Ammonium in the cytosol. GMP Reductase (EC 1.7.1.7), encoded by 565660.4.293.peg.
- Water + IMP + Nicotinamide adenine dinucleotide → proton + Nicotinamide adenine dinucleotide - reduced + Xanthosine 5-phosphate in the cytosol. IMP Dehydrogenase (EC 1.1.1.205), encoded by 565660.4.1472_19.peg or 565660.4.2661_19.peg.
- ATP + L-glutamine + Water + Xanthosine 5-phosphate → AMP + L-glutamate + GMP + 2 proton + Diphosphate in the cytosol. GMP Synthase (EC 6.3.5.2), encoded by 565660.4.1294_17.peg.

Subsystem: Nucleotide interconversion